One subsystem of Gut microbiome atlas model msp_0757, a genome-scale metabolic model of [Clostridium] sp. 28 12 & CAG:356 (metagenomic species pangenome msp_0757): 11 reactions.
The model file names no subsystems; reactions are grouped by the subsystem or pathway that their identifiers have in BiGG, VMH, KEGG or MetaCyc, so a group may be only a fragment of its pathway.

- ATP + L-Aspartate + H+ <=> ADP + 4-Phospho-L-aspartate in the cytosol. ATP:L-aspartate 4-phosphotransferase (EC 2.7.2.4), no gene assigned.
- NADP + Phosphate + L-Aspartate4-semialdehyde <=> NADPH + 4-Phospho-L-aspartate in the cytosol. L-Aspartate-4-semialdehyde:NADP+ oxidoreductase (phosphorylating) (EC 1.2.1.11), no gene assigned.
- H2O + phosphoserine => Phosphate + L-Serine + H+ in the cytosol. L-O-Phosphoserine phosphohydrolase (EC 3.1.3.3), no gene assigned.
- H2O + Glycine + 5-10-Methylenetetrahydrofolate <=> L-Serine + Tetrahydrofolate in the cytosol. 5,10-Methylenetetrahydrofolate:glycine hydroxymethyltransferase (EC 2.1.2.1), no gene assigned.
- L-Serine + Indoleglycerol phosphate => H2O + L-Tryptophan + Glyceraldehyde3-phosphate in the cytosol. L-Serine hydro-lyase (adding indoleglycerol-phosphate) (EC 4.2.1.20), no gene assigned.
- L-Serine + CDP-diacylglycerol => CMP + H+ + ps_BS in the cytosol. CDPdiacylglycerol:L-serine 3-O-phosphatidyltransferase (EC 2.7.8.8), no gene assigned.
- H2O + O2 + Sarcosine => H2O2 + Glycine + Formaldehyde in the cytosol. Sarcosine:oxygen oxidoreductase (demethylating) (EC 1.5.3.1), no gene assigned.
- 2-Oxoglutarate + Glycine <=> L-Glutamate + Glyoxalate in the cytosol. Glycine:2-oxoglutarate aminotransferase (EC 2.6.1.4), no gene assigned.
- L-Glutamate + L-Aspartate4-semialdehyde <=> 2-Oxoglutarate + L-2,4-Diaminobutyrate in the cytosol. L-2,4-diaminobutyrate:2-oxoglutarate 4-aminotransferase (EC 2.6.1.76), no gene assigned.
- H2O + Cystathionine <=> NH3 + L-Cysteine + 2-Oxobutyrate in the cytosol. L-Cystathionine Lysteine-lyase (deaminating) (EC 4.4.1.1), no gene assigned.
- H2O + O2 + Aminoacetone => NH3 + H2O2 + 2-Oxopropanal in the cytosol. Aminoacetone:oxygen oxidoreductase(deaminating)(flavin-containing) (EC 1.4.3.4, 1.4.3.6, 1.4.3.21), no gene assigned.

Subsystem: Glycine, serine and threonine metabolism